AGORA2 Bacteroides vulgatus CL09T03C04: Benzoate degradation
Organism: Bacteroides vulgatus CL09T03C04
4 reactions and 4 genes.

reaction | equation | compartment | EC | gene rule | PMID
4-Carboxy-2-hydroxymuconate semialdehyde Hydrolase | 4-Carboxy-2-hydroxymuconate semialdehyde + H2O <-> 4-Carboxy-2-oxo-4-pentenoate + Formate + H+ | cytosol | - | HMPREF1058_RS01550 | -
4-carboxymuconolactone decarboxylase | 2-Carboxy-2,5-dihydro-5-oxofuran-2-acetate + H+ -> 5-Oxo-4,5-dihydrofuran-2-acetate + CO2 | cytosol | 4.1.1.44 | HMPREF1058_RS15040 or WP_005851346.1 | -
4-hydroxy-3-polyprenylbenzoate carboxy-lyase | 2-Polyprenylphenol + CO2 <-> 4-Hydroxy-3-polyprenylbenzoate + H+ | cytosol | - | WP_005848642.1 | -
4-Oxalocrotonate decarboxylase | H2O + H+ + 4-Oxalocrotonate <-> 4-Hydroxy-2-oxopentanoate + CO2 | cytosol | - | WP_005848642.1 | -

Genes: HMPREF1058_RS01550, HMPREF1058_RS15040, WP_005851346.1, WP_005848642.1